coenzyme B biosynthesis in an organism or community that the file does not name
Subsystem of SRR22360828_bin.6 (ParkinsonLab/Chicken_microbiome), a genome-scale metabolic model of an organism or community that the file does not name. It holds 4 reactions and 1 gene.

1. Isocitrate:NAD+ oxidoreductase (decarboxylating) (rxn00505_c0), EC 1.1.1.87, 1.1.1.286
   NAD + Isocitrate -> CO2 + 2-Oxoglutarate + NADH  (cytosol)
   Genes: k141_46897_1228_320
   KEGG R00709; MetaNetX MNXR100782

2. (1R,2S)-1-hydroxybutane-1,2,4-tricarboxylate:NAD+ oxidoreductase (decarboxylating) (rxn01419_c0), EC 1.1.1.87, 1.1.1.286
   NAD + Homoisocitrate -> CO2 + NADH + 2-Oxoadipate  (cytosol)
   Genes: k141_46897_1228_320
   KEGG R01934; MetaNetX MNXR107239

3. Isocitrate:NAD+ oxidoreductase (decarboxylating) (rxn15056_c0), EC 1.1.1.87, 1.1.1.286
   NAD + D-threo-Isocitric acid -> CO2 + 2-Oxoglutarate + NADH  (cytosol)
   Genes: k141_46897_1228_320

4. Isocitrate:NAD+ oxidoreductase (decarboxylating) (rxn15057_c0), EC 1.1.1.87, 1.1.1.286
   NAD + D-erythro-Isocitric acid -> CO2 + 2-Oxoglutarate + NADH  (cytosol)
   Genes: k141_46897_1228_320